AGORA2 Porphyromonadaceae nov ERR2221201: Glutamate metabolism
Organism: Porphyromonadaceae nov ERR2221201
6 reactions and 10 genes.
Reactions are grouped by the subsystem they have in other AGORA2 strains.

1. glutamate racemase (GLUR), EC 5.1.1.3
   D-Glutamate ⇌ L-glutamate  (cytoplasm)
   Genes: ERR2221201.contigs.RAST.CDS.1735

2. Glutamine Synthetase (GLNS), EC 6.3.1.2
   ATP + L-glutamate + Ammonium → ADP + L-glutamine + proton + hydrogenphosphate  (cytoplasm)
   Genes: ERR2221201.contigs.RAST.CDS.2646

3. glutaminase (GLUN), EC 1.4.1.13, 1.4.7.1, 3.5.1.2, 3.5.1.38, 4.3.3.6, 6.3.4.2, 6.3.5.2, 6.3.5.4, 6.3.5.5
   L-glutamine + Water → L-glutamate + Ammonium  (cytoplasm)
   Genes: ERR2221201.contigs.RAST.CDS.590 or ERR2221201.contigs.RAST.CDS.2689

4. Glutamate Decarboxylase (GLUDC), EC 4.1.1.15
   L-glutamate + proton → 4-Aminobutanoate + Carbon dioxide  (cytoplasm)
   Genes: ERR2221201.contigs.RAST.CDS.591

5. glutamate dehydrogenase (NADP) (GLUDy), EC 1.4.1.4
   L-glutamate + Water + Nicotinamide adenine dinucleotide phosphate ⇌ 2-Oxoglutarate + proton + Nicotinamide adenine dinucleotide phosphate - reduced + Ammonium  (cytoplasm)
   Genes: ERR2221201.contigs.RAST.CDS.2532 or ERR2221201.contigs.RAST.CDS.1944

6. L-Glutamate:NADP+ oxidoreductase (transaminating) (GLUOX), EC 1.4.1.13
   2 L-glutamate + Nicotinamide adenine dinucleotide phosphate ⇌ 2-Oxoglutarate + L-glutamine + proton + Nicotinamide adenine dinucleotide phosphate - reduced  (cytoplasm)
   Genes: unknown gene and (ERR2221201.contigs.RAST.CDS.1747 or ERR2221201.contigs.RAST.CDS.2803 or ERR2221201.contigs.RAST.CDS.1746)

Genes: ERR2221201.contigs.RAST.CDS.2646, ERR2221201.contigs.RAST.CDS.591, ERR2221201.contigs.RAST.CDS.2532, ERR2221201.contigs.RAST.CDS.1944, ERR2221201.contigs.RAST.CDS.590, ERR2221201.contigs.RAST.CDS.2689, ERR2221201.contigs.RAST.CDS.1747, ERR2221201.contigs.RAST.CDS.2803, ERR2221201.contigs.RAST.CDS.1746, ERR2221201.contigs.RAST.CDS.1735